A KEGG organism pathway
Organism: Manduca sexta (tobacco hornworm) (Eukaryotes > Animals > Insects > Lepidoptera) (part 7 of 9)
Projected from a reference pathway through KEGG orthologs, so not all of it need apply to this organism.

[Further reactions]
  (GlcN)1 (Ino(acyl)-P)1 (Man)3 (EtN)1 (P)1 <=> (GlcN)1 (Ino(acyl)-P)1 (Man)4 (EtN)1 (P)1. Dolichyl phosphate D-mannose + G00149 <=> Dolichyl phosphate + G00140 (R07129, EC 2.4.1.-). Catalysed by GPI mannosyltransferase 4: 115448549, 119190631.
  (GlcN)1 (Ino(acyl)-P)1 (Man)4 (EtN)1 (P)1 <=> (GlcN)1 (Ino(acyl)-P)1 (Man)4 (EtN)2 (P)2. Phosphatidylethanolamine + G00140 <=> 1,2-Diacyl-sn-glycerol + G00141 (R05923, EC 2.7.-.-). Catalysed by GPI ethanolamine phosphate transferase 2/3 subunit F: PIG-F; GPI ethanolamine phosphate transferase 3 subunit O: PIG-O.
  (GlcN)1 (Ino(acyl)-P)1 (Man)4 (EtN)2 (P)2 <=> (GlcN)1 (Ino(acyl)-P)1 (Man)4 (EtN)3 (P)3. Phosphatidylethanolamine + G00141 <=> 1,2-Diacyl-sn-glycerol + G00151 (R05924, EC 2.7.-.-). Catalysed by GPI ethanolamine phosphate transferase 2/3 subunit F: PIG-F; ethanolamine phosphate transferase 2 subunit G: PIG-G.
  2-Polyprenyl-6-methoxyphenol <=> 2-Polyprenyl-6-methoxy-1,4-benzoquinone. 2-Polyprenyl-6-methoxyphenol + Oxygen <=> 2-Polyprenyl-6-methoxy-1,4-benzoquinone + H2O (R08773, EC 1.14.13.-). Catalysed by 4-hydroxy-3-polyprenylbenzoate 5-hydroxylase / 2-methoxy-6-polyprenylphenol 4-hydroxylase: Coq6.
  2-Polyprenyl-6-methoxy-1,4-benzoquinone <=> 2-Polyprenyl-3-methyl-6-methoxy-1,4-benzoquinone. 2-Polyprenyl-6-methoxy-1,4-benzoquinone + S-Adenosyl-L-methionine <=> 2-Polyprenyl-3-methyl-6-methoxy-1,4-benzoquinone + S-Adenosyl-L-homocysteine (R08774). Catalysed by 2-methoxy-6-polyprenyl-1,4-benzoquinol methylase: Coq5.
  2-Polyprenyl-3-methyl-6-methoxy-1,4-benzoquinone <=> 2-Polyprenyl-3-methyl-5-hydroxy-6-methoxy-1,4-benzoquinone. 2-Polyprenyl-3-methyl-6-methoxy-1,4-benzoquinone + Reduced acceptor + Oxygen <=> 2-Polyprenyl-3-methyl-5-hydroxy-6-methoxy-1,4-benzoquinone + Acceptor + H2O (R08775, EC 1.14.13.-). Catalysed by 3-demethoxyubiquinol 3-hydroxylase: Coq7.
  L-Homocysteine <=> L-Methionine. S-Methyl-L-methionine + L-Homocysteine <=> 2 L-Methionine (R11063, EC 2.1.1.10). Catalysed by homocysteine S-methyltransferase: 115446014, 119192454.
  Sucrose <=> D-Glucose + D-Fructose. Sucrose + H2O <=> D-Fructose + D-Glucose (R00801, EC 3.2.1.20, 3.2.1.26). Catalysed by alpha-glucosidase: 115445326, 115445328, 115445379, 115448124, 115450483, 115451592, 115451595; beta-fructofuranosidase: 115449532; lysosomal alpha-glucosidase: 115447898, 115454837, 119188527, 119189430.
  alpha,alpha-Trehalose <=> D-Glucose. alpha,alpha-Trehalose + H2O <=> 2 D-Glucose (R00010, EC 3.2.1.28). Catalysed by alpha,alpha-trehalase: Treh-2 (115441223), 115441517, 119189068.
  UDP-glucose <=> alpha,alpha'-Trehalose 6-phosphate. UDP-glucose + alpha-D-Glucose 6-phosphate <=> UDP + alpha,alpha'-Trehalose 6-phosphate (R02737, EC 2.4.1.15). Catalysed by trehalose 6-phosphate synthase/phosphatase: Tps1 (115440608).
  alpha,alpha'-Trehalose 6-phosphate <=> alpha,alpha-Trehalose. alpha,alpha'-Trehalose 6-phosphate + H2O <=> alpha,alpha-Trehalose + Orthophosphate (R02778, EC 3.1.3.12). Catalysed by trehalose 6-phosphate synthase/phosphatase: Tps1.
  UDP-glucuronate <=> D-Glucuronate. UDP-glucuronate + H2O <=> UDP + D-Glucuronate (R08615, EC 2.4.1.17). Catalysed by glucuronosyltransferase: 115440519, 115442088, UGT42B1, 115443402, UGT44A1, 115445276, 115446950, UGT48C1, 115448935, 115448942, 115448946, 115448947, 115449264, UGT47A1, 115450297, 115450298, 115450300, 115450301, 115450303, 115450305, 115450401, 115452060, 115452061, 115452065, 115453630, 115455977, 115455978, 115455979, 115456134, 119189016, Ugt2, UGT46A2, 119191316, 119191998, 119192411, 119193361.
  D-Glucuronolactone <=> D-Glucarate. D-Glucuronolactone + NAD+ + 2 H2O <=> D-Glucarate + NADH + H+ (R02957, EC 1.2.1.3). Catalysed by aldehyde dehydrogenase (NAD+): 115443907, 115443909, 115449568, Aldh; aldehyde dehydrogenase family 7 member A1: Aldh7A1, 119191946.
  L-Arabitol <=> L-Arabinose. L-Arabitol + NAD+ <=> L-Arabinose + NADH + H+ (R01758, EC 1.1.1.21). Catalysed by aldehyde reductase: 115451446, 115451940, 119192049.
  L-Arabitol <=> L-Arabinose. L-Arabitol + NADP+ <=> L-Arabinose + NADPH + H+ (R01759, EC 1.1.1.21). Catalysed by aldehyde reductase: 115451446, 115451940, 119192049.
  (GlcNAc)3 (Man)3 (Asn)1 <=> (GlcNAc)3 (LFuc)1 (Man)3 (Asn)1. GDP-L-fucose + G00014 <=> GDP + G10770 (R09319, EC 2.4.1.68). Catalysed by glycoprotein 6-alpha-L-fucosyltransferase: FucT6, 119191307.
  (Gal)1 (GlcNAc)3 (LFuc)1 (Man)3 (Asn)1 <=> (Gal)1 (GlcNAc)2 (LFuc)1 (Man)3 (Asn)1. G13057 + H2O <=> N-Acetyl-D-glucosamine + G13058 (R09323, EC 3.2.1.52). Catalysed by hexosaminidase: 115443371, 115448676.
  (Gal)1 (GlcNAc)2 (LFuc)1 (Man)3 (Asn)1 <=> (Gal)1 (GlcNAc)2 (LFuc)2 (Man)3 (Asn)1. GDP-L-fucose + G13058 <=> GDP + G13059 (R09324, EC 2.4.1.-). Catalysed by alpha-1,3-fucosyltransferase: 115441147, 115442762, 115443125, 115443617, 115443622, 115443624, 115444944, 115446683, 115446772, 119189122.
  (GlcNAc)3 (LFuc)1 (Man)3 (Asn)1 <=> (GlcNAc)3 (LFuc)2 (Man)3. GDP-L-fucose + G10770 <=> GDP + G05477 (R11318, EC 2.4.1.214). Catalysed by glycoprotein 3-alpha-L-fucosyltransferase: FucTA (115447326).
  (GlcNAc)3 (LFuc)2 (Man)3 <=> (GlcNAc)2 (LFuc)2 (Man)3 (Asn)1. G05477 + H2O <=> G10920 + N-Acetyl-D-glucosamine (R11317, EC 3.2.1.52). Catalysed by beta-hexosaminidase Fdl: 115448870, 115451538, FDL (115454885).
  (GlcNAc)4 (Man)3 (Xyl)1 (Asn)1 <=> (GlcNAc)4 (LFuc)1 (Man)3 (Xyl)1 (Asn)1. GDP-L-fucose + G00179 <=> GDP + G13056 (R09318, EC 2.4.1.214). Catalysed by glycoprotein 3-alpha-L-fucosyltransferase: FucTA.
  Indole-3-acetaldehyde <=> Indole-3-acetate. Indole-3-acetaldehyde + NAD+ + H2O <=> Indole-3-acetate + NADH + H+ (R02678, EC 1.2.1.3). Catalysed by aldehyde dehydrogenase (NAD+): 115443907, 115443909, 115449568, Aldh; aldehyde dehydrogenase family 7 member A1: Aldh7A1, 119191946.
  3,4-Dihydroxy-L-phenylalanine <=> 3,4-Dihydroxyphenylacetaldehyde. 3,4-Dihydroxy-L-phenylalanine + Oxygen + H2O <=> 3,4-Dihydroxyphenylacetaldehyde + CO2 + Ammonia + Hydrogen peroxide (R11916, EC 4.1.1.107). Catalysed by 3,4-dihydroxyphenylacetaldehyde synthase: 115445053, 115445067.
  3,4-Dihydroxyphenylacetaldehyde <=> 3,4-Dihydroxyphenylacetate. 3,4-Dihydroxyphenylacetaldehyde + NAD+ + H2O <=> 3,4-Dihydroxyphenylacetate + NADH + H+ (R03300, EC 1.2.1.5). Catalysed by aldehyde dehydrogenase (NAD(P)+): Aldh-III.
  3,4-Dihydroxyphenylacetaldehyde <=> 3,4-Dihydroxyphenylacetate. 3,4-Dihydroxyphenylacetaldehyde + NADP+ + H2O <=> 3,4-Dihydroxyphenylacetate + NADPH + H+ (R03302, EC 1.2.1.5). Catalysed by aldehyde dehydrogenase (NAD(P)+): Aldh-III.
  L-Formylkynurenine <=> Formylanthranilate. L-Formylkynurenine + H2O <=> Formylanthranilate + L-Alanine (R03936, EC 3.7.1.3). Catalysed by kynureninase: Kynu.
  Formylanthranilate <=> Anthranilate. Formylanthranilate + H2O <=> Formate + Anthranilate (R00988, EC 3.5.1.9). Catalysed by arylformamidase: 115451427, 115451429.
  Anthranilate <=> L-Kynurenine. L-Kynurenine + H2O <=> Anthranilate + L-Alanine (R00987, EC 3.7.1.3). Catalysed by kynureninase: Kynu.
  L-Kynurenine <=> 4-(2-Aminophenyl)-2,4-dioxobutanoate. L-Kynurenine + 2-Oxoglutarate <=> 4-(2-Aminophenyl)-2,4-dioxobutanoate + L-Glutamate (R01956, EC 2.6.1.7). Catalysed by kynurenine---oxoglutarate transaminase / cysteine-S-conjugate beta-lyase / glutamine---phenylpyruvate transaminase: Kyat.
  3-Hydroxyanthranilate <=> Cinnavalininate. 2 3-Hydroxyanthranilate + 4 Oxygen <=> Cinnavalininate + 2 Superoxide + 2 Hydrogen peroxide + 2 H+ (R02670, EC 1.11.1.6). Catalysed by catalase: 115440349, 115440356, 115440357, Cat, 115451275, 115451278.
  Nicotinate D-ribonucleotide <=> Nicotinate. Nicotinate D-ribonucleotide + Diphosphate + ADP + Orthophosphate <=> Nicotinate + 5-Phospho-alpha-D-ribose 1-diphosphate + ATP + H2O + H+ (R01724, EC 6.3.4.21). Catalysed by nicotinate phosphoribosyltransferase: Naprt (115453816).
  Nicotinate D-ribonucleotide <=> Nicotinate D-ribonucleoside. Nicotinate D-ribonucleotide + H2O <=> Nicotinate D-ribonucleoside + Orthophosphate (R03346, EC 3.1.3.5). Catalysed by 5'-nucleotidase: Nt5b, 115452802.
  Nicotinate D-ribonucleoside <=> Nicotinate. Nicotinate D-ribonucleoside + Orthophosphate <=> Nicotinate + alpha-D-Ribose 1-phosphate + H+ (R02295, EC 2.4.2.1). Catalysed by purine-nucleoside phosphorylase: 115449471.
  Nicotinate D-ribonucleotide <=> Nicotinate D-ribonucleoside. Nicotinate D-ribonucleotide + ADP <=> Nicotinate D-ribonucleoside + ATP (R03347, EC 2.7.1.173). Catalysed by nicotinamide/nicotinate riboside kinase: 115446250.
  NAD+ <=> Nicotinamide. NAD+ + H2O <=> Nicotinamide + ADP-ribose (R00102, EC 3.2.2.6). Catalysed by NAD(+) hydrolase SARM1: Sarm (115454008).
  NAD+ <=> NADP+. ATP + NAD+ <=> ADP + NADP+ (R00104, EC 2.7.1.23). Catalysed by NAD+ kinase: Nadk2 (115440266), 115446682, 119191876, 119192458.
  NAD+ <=> Nicotinamide. NAD+ + Histone N6-acetyl-L-lysine + H2O <=> Nicotinamide + Histone-L-lysine + O-Acetyl-ADP-ribose + H+ (R10633, EC 2.3.1.286). Catalysed by NAD-dependent protein deacetylase sirtuin 2: Sirt2 (115454639); NAD-dependent protein deacetylase/lipoamidase sirtuin 4: Sirt4 (115450943), 119191706; NAD-dependent protein deacetylase sirtuin 5: 115446057; NAD-dependent protein deacetylase sirtuin 6: Sirt6 (115451175); NAD-dependent protein deacetylase sirtuin 7: Sirt7 (115451926).
  NAD+ <=> Nicotinamide. NAD+ + Protein N6-acetyl-L-lysine + H2O <=> Nicotinamide + Protein lysine + O-Acetyl-ADP-ribose + H+ (R10634, EC 2.3.1.286). Catalysed by NAD-dependent protein deacetylase sirtuin 2: Sirt2; NAD-dependent protein deacetylase/lipoamidase sirtuin 4: Sirt4, 119191706; NAD-dependent protein deacetylase sirtuin 5: 115446057; NAD-dependent protein deacetylase sirtuin 6: Sirt6; NAD-dependent protein deacetylase sirtuin 7: Sirt7.
  NAD+ <=> NADP+. NADPH + NAD+ + H+ <=> NADP+ + NADH + H+ (R13176, EC 7.1.1.1). Catalysed by proton-translocating NAD(P)+ transhydrogenase: 115451417.
  dGDP <=> dGTP. dGTP + Pyruvate <=> dGDP + Phosphoenolpyruvate (R01858, EC 2.7.1.40). Catalysed by pyruvate kinase: 115440660, 115445808, 115445964, 115446291, 115446310, 115447114.
  dGDP <=> dGMP. ATP + dGMP <=> ADP + dGDP (R02090, EC 2.7.4.8). Catalysed by guanylate kinase: 115446755.
  dCDP <=> dCMP. ATP + dCMP <=> ADP + dCDP (R01665, EC 2.7.4.14). Catalysed by UMP-CMP kinase: Dak1.
  Links Enzyme N6-(lipoyl)lysine + 4-Methyl-2-oxopentanoate and [Dihydrolipoyllysine-residue (2-methylpropanoyl)transferase] S-(3-methylbutanoyl)dihydrolipoyllysine. 4-Methyl-2-oxopentanoate + Enzyme N6-(lipoyl)lysine <=> [Dihydrolipoyllysine-residue (2-methylpropanoyl)transferase] S-(3-methylbutanoyl)dihydrolipoyllysine + CO2 (R01702, EC 1.2.4.4). Catalysed by 2-oxoisovalerate dehydrogenase E1 component subunit alpha: BckdhA; 2-oxoisovalerate dehydrogenase E1 component subunit beta: BckdhB.
  L-Arginine <=> N(omega)-Hydroxyarginine. L-Arginine + Oxygen + NADPH + H+ <=> N(omega)-Hydroxyarginine + NADP+ + H2O (R00558, EC 1.14.13.39). Catalysed by nitric-oxide synthase, brain: NOS1 (115445277), Nos (115445279).
  N(omega)-Hydroxyarginine <=> Nitric oxide. NADPH + 2 N(omega)-Hydroxyarginine + 2 Oxygen + H+ <=> NADP+ + 2 Nitric oxide + 2 L-Citrulline + 2 H2O (R00111, EC 1.14.13.39). Catalysed by nitric-oxide synthase, brain: NOS1, Nos.
  4-Aminobutanoate <=> Homocarnosine. Homocarnosine + H2O <=> 4-Aminobutanoate + L-Histidine (R01992, EC 3.4.13.18). Catalysed by cytosolic nonspecific dipeptidase: Cndp2.
  D-Arginine <=> 5-Guanidino-2-oxopentanoate. D-Arginine + H2O + Oxygen <=> 5-Guanidino-2-oxopentanoate + Ammonia + Hydrogen peroxide (R02923, EC 1.4.3.3). Catalysed by D-amino-acid oxidase: Daao2.
  L-Citrulline <=> L-Arginine. 2 L-Arginine + 4 Oxygen + 3 NADPH + 3 H+ <=> 2 Nitric oxide + 2 L-Citrulline + 3 NADP+ + 4 H2O (R00557, EC 1.14.13.39). Catalysed by nitric-oxide synthase, brain: NOS1, Nos.
  Pyridoxal phosphate <=> Pyridoxamine phosphate. Pyridoxamine phosphate + H2O + Oxygen <=> Pyridoxal phosphate + Ammonia + Hydrogen peroxide (R00277, EC 1.4.3.5). Catalysed by pyridoxamine 5'-phosphate oxidase: Pnpo.
  Pyridoxamine phosphate <=> Pyridoxamine. ATP + Pyridoxamine <=> ADP + Pyridoxamine phosphate (R02493, EC 2.7.1.35). Catalysed by pyridoxine kinase: Pdxk.
  Pyridoxamine phosphate <=> Pyridoxamine. Pyridoxamine + Orthophosphate <=> Pyridoxamine phosphate + H2O (R02494, EC 3.1.3.74). Catalysed by pyridoxal phosphate phosphatase PHOSPHO2: 115450992.
  D-Gluconic acid <=> D-Glucono-1,5-lactone. D-Glucono-1,5-lactone + H2O <=> D-Gluconic acid (R01519, EC 3.1.1.17). Catalysed by gluconolactonase: 115448247, 115448248.
  D-Glucono-1,5-lactone <=> D-Glucose. D-Glucose + Quinone <=> D-Glucono-1,5-lactone + Hydroquinone (R00305, EC 1.1.5.9). Catalysed by glucose 1-dehydrogenase (FAD, quinone): 115441341, Gld (115442394), 115450805, 115455627.
  O-Phospho-L-serine <=> L-Cysteine. O-Phospho-L-serine + Hydrogen sulfide <=> L-Cysteine + Orthophosphate (R07274, EC 2.5.1.47). Catalysed by cysteine synthase: 115444432.
  Tryptamine <=> Indole-3-acetaldehyde. Tryptamine + H2O + Oxygen <=> Indole-3-acetaldehyde + Ammonia + Hydrogen peroxide (R02173, EC 1.4.3.4). Catalysed by monoamine oxidase: shps.
  Androstenedione <=> 5alpha-Androstane-3,17-dione. 5alpha-Androstane-3,17-dione + NADP+ <=> Androstenedione + NADPH + H+ (R10242, EC 1.3.1.22). Catalysed by 3-oxo-5-alpha-steroid 4-dehydrogenase 3 / polyprenol reductase: 115441984.
  Androsterone <=> Androsterone glucuronide. Androsterone + UDP-glucuronate <=> Androsterone glucuronide + UDP (R02478, EC 2.4.1.17). Catalysed by glucuronosyltransferase: 115440519, 115442088, UGT42B1, 115443402, UGT44A1, 115445276, 115446950, UGT48C1, 115448935, 115448942, 115448946, 115448947, 115449264, UGT47A1, 115450297, 115450298, 115450300, 115450301, 115450303, 115450305, 115450401, 115452060, 115452061, 115452065, 115453630, 115455977, 115455978, 115455979, 115456134, 119189016, Ugt2, UGT46A2, 119191316, 119191998, 119192411, 119193361.
  Estrone <=> Estradiol-17beta. Estradiol-17beta + NAD+ <=> Estrone + NADH + H+ (R02352, EC 1.1.1.62). Catalysed by 17beta-estradiol 17-dehydrogenase / very-long-chain 3-oxoacyl-CoA reductase: spidey (115448088); 17beta-estradiol 17-dehydrogenase / 3alpha(17beta)-hydroxysteroid dehydrogenase (NAD+) / 3-oxoacyl-[acyl-carrier protein] reductase alpha subunit: 115452761, 119190979.
  Estriol <=> 16alpha-Hydroxyestrone. Estriol + NAD+ <=> 16alpha-Hydroxyestrone + NADH + H+ (R04681, EC 1.1.1.62). Catalysed by 17beta-estradiol 17-dehydrogenase / very-long-chain 3-oxoacyl-CoA reductase: spidey; 17beta-estradiol 17-dehydrogenase / 3alpha(17beta)-hydroxysteroid dehydrogenase (NAD+) / 3-oxoacyl-[acyl-carrier protein] reductase alpha subunit: 115452761, 119190979.
  Estriol <=> 16alpha-Hydroxyestrone. Estriol + NADP+ <=> 16alpha-Hydroxyestrone + NADPH + H+ (R04682, EC 1.1.1.62). Catalysed by 17beta-estradiol 17-dehydrogenase / very-long-chain 3-oxoacyl-CoA reductase: spidey; 17beta-estradiol 17-dehydrogenase / 3alpha(17beta)-hydroxysteroid dehydrogenase (NAD+) / 3-oxoacyl-[acyl-carrier protein] reductase alpha subunit: 115452761, 119190979.
  Estrone <=> Estradiol-17beta. Estradiol-17beta + NADP+ <=> Estrone + NADPH + H+ (R02353, EC 1.1.1.62). Catalysed by 17beta-estradiol 17-dehydrogenase / very-long-chain 3-oxoacyl-CoA reductase: spidey; 17beta-estradiol 17-dehydrogenase / 3alpha(17beta)-hydroxysteroid dehydrogenase (NAD+) / 3-oxoacyl-[acyl-carrier protein] reductase alpha subunit: 115452761, 119190979.
  Thymidine <=> dTMP. ATP + Thymidine <=> ADP + dTMP (R01567, EC 2.7.1.145). Catalysed by deoxynucleoside kinase: 115448679, 115450116.
  Thymidine <=> dTMP. dTMP + H2O <=> Thymidine + Orthophosphate (R01569, EC 3.1.3.5, 3.1.3.89). Catalysed by 5'-nucleotidase: Nt5b, 115452802; 5'-deoxynucleotidase: 115445440.
  Biotin <=> Biotinyl-5'-AMP. ATP + Biotin <=> Diphosphate + Biotinyl-5'-AMP (R01074, EC 6.3.4.10, 6.3.4.11, 6.3.4.15, 6.3.4.9). Catalysed by biotin---protein ligase: Hcs (115448234).
  Biotinyl-5'-AMP <=> Holo-[carboxylase]. Biotinyl-5'-AMP + Apo-[carboxylase] <=> AMP + Holo-[carboxylase] (R05145, EC 6.3.4.10, 6.3.4.11, 6.3.4.15, 6.3.4.9). Catalysed by biotin---protein ligase: Hcs.
  HCO3- <=> CO2. HCO3- + H+ <=> CO2 + H2O (R10092, EC 4.2.1.1). Catalysed by carbonic anhydrase: CAH9 (115443492), CAH1 (115444959), 115445688, 115449727, 115449729, 115449731, 119188403, 119189964, 119192492, 119193547; carbonic anhydrase: CAHbeta (115446992); carbonic anhydrase 2: 119189872; carbonic anhydrase 4: 115442249, 115442250.
  Starch <=> Dextrin. Starch <=> Dextrin + Maltose (R02112, EC 3.2.1.1). Catalysed by alpha-amylase: 115443244, 115456145, Amy (115456158).
  Maltodextrin <=> Maltose. Maltodextrin + H2O <=> Maltose (R11262, EC 3.2.1.1). Catalysed by alpha-amylase: 115443244, 115456145, Amy.
  Maltose <=> D-Glucose. Maltose + H2O <=> 2 D-Glucose (R00028, EC 3.2.1.20). Catalysed by alpha-glucosidase: 115445326, 115445328, 115445379, 115448124, 115450483, 115451592, 115451595; lysosomal alpha-glucosidase: 115447898, 115454837, 119188527, 119189430.
  S-Adenosyl-L-homocysteine <=> S-Adenosyl-L-methionine. S-Adenosyl-L-methionine + Glycine <=> S-Adenosyl-L-homocysteine + Sarcosine (R00367, EC 2.1.1.20). Catalysed by glycine N-methyltransferase: 115442024.
  6-Pyruvoyltetrahydropterin <=> 6-Lactoyl-5,6,7,8-tetrahydropterin. 6-Lactoyl-5,6,7,8-tetrahydropterin + NADP+ <=> 6-Pyruvoyltetrahydropterin + NADPH + H+ (R04285, EC 1.1.1.184, 1.1.1.21). Catalysed by aldehyde reductase: 115451446, 115451940, 119192049; carbonyl reductase 1: 115442558, 115443816, 115446743, 115449633, 115449637, 115449710, 115452803.
  6-Lactoyl-5,6,7,8-tetrahydropterin <=> Tetrahydrobiopterin. Tetrahydrobiopterin + NADP+ <=> 6-Lactoyl-5,6,7,8-tetrahydropterin + NADPH + H+ (R01813, EC 1.1.1.153). Catalysed by sepiapterin reductase: Sptr.
  Tetrahydrobiopterin <=> Dihydrobiopterin. Dihydrobiopterin + NADH + H+ <=> Tetrahydrobiopterin + NAD+ (R01793, EC 1.5.1.34). Catalysed by dihydropteridine reductase: Dhpr (115446510).
  7,8-Dihydrobiopterin <=> Sepiapterin. 7,8-Dihydrobiopterin + NADP+ <=> Sepiapterin + NADPH + H+ (R02975, EC 1.1.1.153, 1.1.1.184). Catalysed by sepiapterin reductase: Sptr; carbonyl reductase 1: 115442558, 115443816, 115446743, 115449633, 115449637, 115449710, 115452803.
  Tetrahydrobiopterin <=> Dihydrobiopterin. Dihydrobiopterin + NADPH + H+ <=> Tetrahydrobiopterin + NADP+ (R01794, EC 1.5.1.34). Catalysed by dihydropteridine reductase: Dhpr.
  Tetrahydrobiopterin <=> 4a-Hydroxytetrahydrobiopterin. L-Phenylalanine + Tetrahydrobiopterin + Oxygen <=> L-Tyrosine + 4a-Hydroxytetrahydrobiopterin (R07211, EC 1.14.16.1). Catalysed by phenylalanine-4-hydroxylase: 115455538.
  4a-Hydroxytetrahydrobiopterin <=> Dihydrobiopterin. 4a-Hydroxytetrahydrobiopterin <=> Dihydrobiopterin + H2O (R04734, EC 4.2.1.96). Catalysed by 4a-hydroxytetrahydrobiopterin dehydratase: Pcd (115446946).
  Tetrahydrobiopterin <=> 4a-Hydroxytetrahydrobiopterin. L-Tyrosine + Tetrahydrobiopterin + Oxygen <=> 3,4-Dihydroxy-L-phenylalanine + 4a-Hydroxytetrahydrobiopterin (R07212, EC 1.14.16.2). Catalysed by tyrosine 3-monooxygenase: ple.
  Tetrahydrobiopterin <=> 4a-Hydroxytetrahydrobiopterin. L-Tryptophan + Tetrahydrobiopterin + Oxygen <=> 5-Hydroxy-L-tryptophan + 4a-Hydroxytetrahydrobiopterin (R07213, EC 1.14.16.4). Catalysed by tryptophan 5-monooxygenase: Trhn.
  Tetrahydrobiopterin <=> 6-(1'-Hydroxy-2'-oxopropyl)-tetrahydropterin. Tetrahydrobiopterin + NADP+ <=> 6-(1'-Hydroxy-2'-oxopropyl)-tetrahydropterin + NADPH + H+ (R11764, EC 1.1.1.21). Catalysed by aldehyde reductase: 115451446, 115451940, 119192049.
  6-(1'-Hydroxy-2'-oxopropyl)-tetrahydropterin <=> 6-Pyruvoyltetrahydropterin. 6-(1'-Hydroxy-2'-oxopropyl)-tetrahydropterin + NADP+ <=> 6-Pyruvoyltetrahydropterin + NADPH + H+ (R11763, EC 1.1.1.153). Catalysed by sepiapterin reductase: Sptr.
  Tetrahydrobiopterin <=> 7,8-Dihydrobiopterin. Tetrahydrobiopterin + NADP+ <=> 7,8-Dihydrobiopterin + NADPH + H+ (R11765, EC 1.5.1.3). Catalysed by dihydrofolate reductase: Dhfr.
  N-Acetylneuraminate <=> N-Acetyl-D-mannosamine. N-Acetylneuraminate <=> N-Acetyl-D-mannosamine + Pyruvate (R01811, EC 4.1.3.3). Catalysed by N-acetylneuraminate lyase: 115446799, 115446800, 115446809, 115446822.
  Tyramine <=> 4-Hydroxyphenylacetaldehyde. Tyramine + H2O + Oxygen <=> 4-Hydroxyphenylacetaldehyde + Ammonia + Hydrogen peroxide (R02382, EC 1.4.3.4). Catalysed by monoamine oxidase: shps.
  Very-long-chain acyl-CoA <=> Very-long-chain trans-2,3-dehydroacyl-CoA. Very-long-chain acyl-CoA + NADP+ <=> Very-long-chain trans-2,3-dehydroacyl-CoA + NADPH + H+ (R10828, EC 1.3.1.93). Catalysed by very-long-chain enoyl-CoA reductase: Sc2 (115455791).
  Sphinganine <=> Sphinganine 1-phosphate. ATP + Sphinganine <=> ADP + Sphinganine 1-phosphate (R02976, EC 2.7.1.91). Catalysed by sphingosine kinase: Sk2.
  Sphinganine 1-phosphate <=> Ethanolamine phosphate. Sphinganine 1-phosphate <=> Ethanolamine phosphate + Hexadecanal (R02464, EC 4.1.2.27). Catalysed by sphinganine-1-phosphate aldolase: 115445728, Sply.
  Ethanolamine phosphate <=> Acetaldehyde. Ethanolamine phosphate + H2O <=> Acetaldehyde + Ammonia + Orthophosphate (R00748, EC 4.2.3.2). Catalysed by ethanolamine-phosphate phospho-lyase: 115445609.
  Sphinganine <=> Dihydroceramide. Dihydroceramide + H2O <=> Fatty acid + Sphinganine (R06518, EC 3.5.1.23). Catalysed by neutral ceramidase: CDase, 115444693.
  Sphinganine <=> Sphinganine 1-phosphate. Sphinganine 1-phosphate + H2O <=> Sphinganine + Orthophosphate (R06520, EC 3.1.3.4). Catalysed by phospholipid phosphatase: 115446191, 115446202, 115446206, 115446525, 115446527, 115453787; sphingosine-1-phosphate phosphatase 1: 115440474.
  Phytosphingosine <=> Phytoceramide. Phytoceramide + H2O <=> Fatty acid + Phytosphingosine (R06528, EC 3.5.1.23). Catalysed by neutral ceramidase: CDase, 115444693.
  N-Acylsphingosine <=> Sphingosine. Acyl-CoA + Sphingosine <=> CoA + N-Acylsphingosine (R01496, EC 2.3.1.291). Catalysed by sphingoid base N-palmitoyltransferase: 115441317, 115441318, 115441319.
  Sphingosine <=> Sphingosine 1-phosphate. Sphingosine 1-phosphate + H2O <=> Sphingosine + Orthophosphate (R06521, EC 3.1.3.4). Catalysed by phospholipid phosphatase: 115446191, 115446202, 115446206, 115446525, 115446527, 115453787; sphingosine-1-phosphate phosphatase 1: 115440474.
  N-Acylsphingosine <=> Glucosylceramide. Glucosylceramide + H2O <=> D-Glucose + N-Acylsphingosine (R01498, EC 3.2.1.45). Catalysed by glucosylceramidase: 115446648, 115450922, 115450928, 115453139, 115454519; non-lysosomal glucosylceramidase: 115440426.
  N-Acylsphingosine <=> Sphingomyelin. Sphingomyelin + H2O <=> N-Acylsphingosine + Choline phosphate (R02541, EC 3.1.4.12). Catalysed by sphingomyelin phosphodiesterase: 115449826; sphingomyelin phosphodiesterase 2: nSMase (115444594); sphingomyelin phosphodiesterase 4: 115454317.
  N-Acylsphingosine <=> Ceramide 1-phosphate. Ceramide 1-phosphate + H2O <=> N-Acylsphingosine + Orthophosphate (R06522, EC 3.1.3.4). Catalysed by phospholipid phosphatase: 115446191, 115446202, 115446206, 115446525, 115446527, 115453787; sphingosine-1-phosphate phosphatase 1: 115440474.
  N-Acylsphingosine <=> Sphingomyelin. N-Acylsphingosine + Phosphatidylcholine <=> Sphingomyelin + 1,2-Diacyl-sn-glycerol (R08969, EC 2.7.8.27). Catalysed by sphingomyelin synthase / ceramide phosphoethanolamine synthase / phosphatidylethanolamine phospholipase C: 115449998.
  S-(Hydroxymethyl)glutathione <=> S-Formylglutathione. S-(Hydroxymethyl)glutathione + NAD+ <=> S-Formylglutathione + NADH + H+ (R06983, EC 1.1.1.284). Catalysed by S-(hydroxymethyl)glutathione dehydrogenase / alcohol dehydrogenase: Fdh.
  S-Formylglutathione <=> Formate. S-Formylglutathione + H2O <=> Formate + Glutathione (R00527, EC 3.1.2.12). Catalysed by S-formylglutathione hydrolase: 115445772.
  (GlcNAc)2 (Man)5 (Asn)1 <=> (GlcNAc)3 (Man)5 (Asn)1. UDP-N-acetyl-D-glucosamine + G00012 <=> UDP + G00013 (R05983, EC 2.4.1.101). Catalysed by alpha-1,3-mannosyl-glycoprotein beta-1,2-N-acetylglucosaminyltransferase: gly (115441585).
  (GalNAc)2 (GlcA)1 (S)2 <=> DWA-2. G12336 + H2O <=> DWA-2 + N-Acetylgalactosamine 4-sulfate (R07825, EC 3.2.1.35). Catalysed by hyaluronoglucosaminidase: 115444614.
  Molybdoenzyme molybdenum cofactor <=> Thio-molybdenum cofactor. Molybdoenzyme molybdenum cofactor + L-Cysteine + Reduced acceptor + H+ <=> Thio-molybdenum cofactor + L-Alanine + H2O + Acceptor (R11583, EC 2.8.1.9). Catalysed by molybdenum cofactor sulfurtransferase: mal (115449232).
  Dopamine <=> 3,4-Dihydroxyphenylacetaldehyde. Dopamine + H2O + Oxygen <=> 3,4-Dihydroxyphenylacetaldehyde + Ammonia + Hydrogen peroxide (R04300, EC 1.4.3.4). Catalysed by monoamine oxidase: shps.
  3-Methoxytyramine <=> 3-Methoxy-4-hydroxyphenylacetaldehyde. 3-Methoxytyramine + H2O + Oxygen <=> 3-Methoxy-4-hydroxyphenylacetaldehyde + Hydrogen peroxide + Ammonia (R04890, EC 1.4.3.4). Catalysed by monoamine oxidase: shps.
  3-Methoxy-4-hydroxyphenylacetaldehyde <=> Homovanillate. 3-Methoxy-4-hydroxyphenylacetaldehyde + NAD+ + H2O <=> Homovanillate + NADH + H+ (R04888, EC 1.2.1.5). Catalysed by aldehyde dehydrogenase (NAD(P)+): Aldh-III.
  3-Methoxy-4-hydroxyphenylacetaldehyde <=> Homovanillate. 3-Methoxy-4-hydroxyphenylacetaldehyde + NADP+ + H2O <=> Homovanillate + NADPH + H+ (R04889, EC 1.2.1.5). Catalysed by aldehyde dehydrogenase (NAD(P)+): Aldh-III.
  gamma-L-Glutamyl-L-cysteine <=> 5-Oxoproline + L-Cysteine (R02743, EC 4.3.2.9). Catalysed by gamma-glutamylcyclotransferase: 115443784.
  5-Oxoproline <=> L-Glutamate. ATP + 5-Oxoproline + 2 H2O <=> ADP + Orthophosphate + L-Glutamate (R00251, EC 3.5.2.9). Catalysed by 5-oxoprolinase (ATP-hydrolysing): 115444476.
  Propanoate <=> Propanoyl-CoA. ATP + Propanoate + CoA <=> AMP + Diphosphate + Propanoyl-CoA (R00925, EC 6.2.1.1, 6.2.1.17). Catalysed by acetyl-CoA synthetase: AcCoAS, 119191244; propionyl-CoA synthetase: 115440911.
  D-Tagatose 6-phosphate <=> D-Tagatose 1,6-bisphosphate. D-Tagatose 6-phosphate + ATP <=> D-Tagatose 1,6-bisphosphate + ADP (R03236, EC 2.7.1.11). Catalysed by 6-phosphofructokinase 1: Pfk.
  D-Tagatose 6-phosphate <=> D-Tagatose 1,6-bisphosphate. CTP + D-Tagatose 6-phosphate <=> CDP + D-Tagatose 1,6-bisphosphate (R03237, EC 2.7.1.11). Catalysed by 6-phosphofructokinase 1: Pfk.
  D-Tagatose 6-phosphate <=> D-Tagatose 1,6-bisphosphate. UTP + D-Tagatose 6-phosphate <=> UDP + D-Tagatose 1,6-bisphosphate (R03238, EC 2.7.1.11). Catalysed by 6-phosphofructokinase 1: Pfk.
  D-Tagatose 6-phosphate <=> D-Tagatose 1,6-bisphosphate. ITP + D-Tagatose 6-phosphate <=> IDP + D-Tagatose 1,6-bisphosphate (R03239, EC 2.7.1.11). Catalysed by 6-phosphofructokinase 1: Pfk.
  D-myo-Inositol 1,4,5-trisphosphate <=> 1D-myo-Inositol 1,4-bisphosphate. D-myo-Inositol 1,4,5-trisphosphate + H2O <=> 1D-myo-Inositol 1,4-bisphosphate + Orthophosphate (R03394, EC 3.1.3.56). Catalysed by inositol polyphosphate 5-phosphatase INPP5A: 5PtaseI; inositol polyphosphate 5-phosphatase INPP5J/K: 115456033.
  1D-myo-Inositol 1,4-bisphosphate <=> myo-Inositol 4-phosphate. 1D-myo-Inositol 1,4-bisphosphate + H2O <=> myo-Inositol 4-phosphate + Orthophosphate (R03393, EC 3.1.3.57). Catalysed by inositol polyphosphate 1-phosphatase: 115444074, Ipp.
  myo-Inositol 4-phosphate <=> myo-Inositol. myo-Inositol 4-phosphate + H2O <=> myo-Inositol + Orthophosphate (R01186, EC 3.1.3.25). Catalysed by myo-inositol-1(or 4)-monophosphatase: 115441528.
  D-myo-Inositol 1,4,5-trisphosphate <=> 1D-myo-Inositol 1,3,4,5-tetrakisphosphate. 1D-myo-Inositol 1,3,4,5-tetrakisphosphate + H2O <=> D-myo-Inositol 1,4,5-trisphosphate + Orthophosphate (R03434, EC 3.1.3.62). Catalysed by multiple inositol-polyphosphate phosphatase / 2,3-bisphosphoglycerate 3-phosphatase: 115441094, 115441095, 115442775, 115447498, 115454243.
  1D-myo-Inositol 1,3,4,5-tetrakisphosphate <=> 1D-myo-Inositol 1,3,4-trisphosphate. ATP + 1D-myo-Inositol 1,3,4-trisphosphate <=> ADP + 1D-myo-Inositol 1,3,4,5-tetrakisphosphate (R03428, EC 2.7.1.159). Catalysed by inositol-1,3,4-trisphosphate 5/6-kinase / inositol-tetrakisphosphate 1-kinase: 115442955.
  D-myo-Inositol 1,4,5-trisphosphate <=> 1D-myo-Inositol 1,4,5,6-tetrakisphosphate. ATP + D-myo-Inositol 1,4,5-trisphosphate <=> ADP + 1D-myo-Inositol 1,4,5,6-tetrakisphosphate (R05800, EC 2.7.1.151). Catalysed by inositol-polyphosphate multikinase: Ipk2.
  1D-myo-Inositol 1,4,5,6-tetrakisphosphate <=> 1D-myo-Inositol 1,3,4,5,6-pentakisphosphate. ATP + 1D-myo-Inositol 1,4,5,6-tetrakisphosphate <=> ADP + 1D-myo-Inositol 1,3,4,5,6-pentakisphosphate (R05801, EC 2.7.1.151). Catalysed by inositol-polyphosphate multikinase: Ipk2.
  4-Aminobutyraldehyde <=> 4-Aminobutanoate. 4-Aminobutyraldehyde + NADP+ + H2O <=> 4-Aminobutanoate + NADPH + H+ (R01986, EC 1.2.1.3). Catalysed by aldehyde dehydrogenase (NAD+): 115443907, 115443909, 115449568, Aldh; aldehyde dehydrogenase family 7 member A1: Aldh7A1, 119191946.
  4-Aminobutyraldehyde <=> 4-Aminobutanoate. 4-Aminobutyraldehyde + NAD+ + H2O <=> 4-Aminobutanoate + NADH + H+ (R02549, EC 1.2.1.3). Catalysed by aldehyde dehydrogenase (NAD+): 115443907, 115443909, 115449568, Aldh; aldehyde dehydrogenase family 7 member A1: Aldh7A1, 119191946.
  Putrescine <=> N-Acetylputrescine. Acetyl-CoA + Putrescine <=> CoA + N-Acetylputrescine (R01154, EC 2.3.1.57). Catalysed by diamine N-acetyltransferase: 115456229.
  Spermidine <=> Spermine. S-Adenosylmethioninamine + Spermidine <=> 5'-Methylthioadenosine + Spermine (R02869, EC 2.5.1.22). Catalysed by spermine synthase: Sms (115452428).
  5-Hydroxy-N-formylkynurenine <=> 5-Hydroxykynurenine. 5-Hydroxy-N-formylkynurenine + H2O <=> 5-Hydroxykynurenine + Formate (R04911, EC 3.5.1.9). Catalysed by arylformamidase: 115451427, 115451429.
  L-Noradrenaline <=> 3,4-Dihydroxymandelaldehyde. L-Noradrenaline + H2O + Oxygen <=> 3,4-Dihydroxymandelaldehyde + Ammonia + Hydrogen peroxide (R02532, EC 1.4.3.4). Catalysed by monoamine oxidase: shps.
  3,4-Dihydroxymandelaldehyde <=> L-Adrenaline. L-Adrenaline + H2O + Oxygen <=> 3,4-Dihydroxymandelaldehyde + Methylamine + Hydrogen peroxide (R02919, EC 1.4.3.4). Catalysed by monoamine oxidase: shps.
  L-Metanephrine <=> 3-Methoxy-4-hydroxyphenylglycolaldehyde. L-Metanephrine + H2O + Oxygen <=> 3-Methoxy-4-hydroxyphenylglycolaldehyde + Hydrogen peroxide + Methylamine (R04894, EC 1.4.3.4). Catalysed by monoamine oxidase: shps.
  3-Methoxy-4-hydroxyphenylglycolaldehyde <=> 3-Methoxy-4-hydroxymandelate. 3-Methoxy-4-hydroxyphenylglycolaldehyde + NAD+ + H2O <=> 3-Methoxy-4-hydroxymandelate + NADH + H+ (R04891, EC 1.2.1.5). Catalysed by aldehyde dehydrogenase (NAD(P)+): Aldh-III.
  3-Methoxy-4-hydroxyphenylglycolaldehyde <=> 3-Methoxy-4-hydroxymandelate. 3-Methoxy-4-hydroxyphenylglycolaldehyde + NADP+ + H2O <=> 3-Methoxy-4-hydroxymandelate + NADPH + H+ (R04892, EC 1.2.1.5). Catalysed by aldehyde dehydrogenase (NAD(P)+): Aldh-III.
  3,4-Dihydroxymandelaldehyde <=> 3,4-Dihydroxyphenylethyleneglycol. 3,4-Dihydroxyphenylethyleneglycol + NAD+ <=> 3,4-Dihydroxymandelaldehyde + NADH + H+ (R04880, EC 1.1.1.1). Catalysed by S-(hydroxymethyl)glutathione dehydrogenase / alcohol dehydrogenase: Fdh.
  3,4-Dihydroxymandelaldehyde <=> 3,4-Dihydroxymandelate. 3,4-Dihydroxymandelaldehyde + NAD+ + H2O <=> 3,4-Dihydroxymandelate + NADH + H+ (R04882, EC 1.2.1.5). Catalysed by aldehyde dehydrogenase (NAD(P)+): Aldh-III.
  3,4-Dihydroxymandelaldehyde <=> 3,4-Dihydroxymandelate. 3,4-Dihydroxymandelaldehyde + NADP+ + H2O <=> 3,4-Dihydroxymandelate + NADPH + H+ (R04883, EC 1.2.1.5). Catalysed by aldehyde dehydrogenase (NAD(P)+): Aldh-III.
  L-Normetanephrine <=> 3-Methoxy-4-hydroxyphenylglycolaldehyde. L-Normetanephrine + H2O + Oxygen <=> 3-Methoxy-4-hydroxyphenylglycolaldehyde + Ammonia + Hydrogen peroxide (R04893, EC 1.4.3.4). Catalysed by monoamine oxidase: shps.
  L-Glutamate 5-semialdehyde <=> L-Glutamate. L-Glutamate 5-semialdehyde + NAD+ + H2O <=> L-Glutamate + NADH + H+ (R00245, EC 1.2.1.88). Catalysed by 1-pyrroline-5-carboxylate dehydrogenase: P5CDh1.
  3'-Phosphoadenylyl sulfate <=> Adenylyl sulfate. 3'-Phosphoadenylyl sulfate + H2O <=> Adenylyl sulfate + Orthophosphate (R00508, EC 3.1.3.7). Catalysed by 3'(2'), 5'-bisphosphate nucleotidase: 115452277; Golgi-resident PAP phosphatase: 115449555.

Name of this pathway: Metabolic pathways - Manduca sexta (tobacco hornworm)
KEGG pathway msex01100
